One subsystem of glu_ana (SBRG/MetPath), a genome-scale metabolic model of Escherichia coli str. K-12 substr. MG1655: 12 reactions and 15 genes.

1. Glucose 6-phosphate dehydrogenase, EC 1.1.1.363, 1.1.1.49
   D-Glucose 6-phosphate + NADP+ ⇌ 6-phospho-D-glucono-1,5-lactone + H+ + NADPH  (cytosol)
   Genes: zwf

2. 6-phosphogluconolactonase, EC 3.1.1.31
   6-phospho-D-glucono-1,5-lactone + H2O → 6-Phospho-D-gluconate + H+  (cytosol)
   Genes: pgl

3. 6-phosphogluconate dehydratase, EC 4.2.1.12
   6-Phospho-D-gluconate → 2-Dehydro-3-deoxy-D-gluconate 6-phosphate + H2O  (cytosol)
   Genes: edd

4. 2-dehydro-3-deoxy-phosphogluconate aldolase, EC 4.1.2.14, 4.1.2.55
   2-Dehydro-3-deoxy-D-gluconate 6-phosphate → Glyceraldehyde 3-phosphate + Pyruvate  (cytosol)
   Genes: eda

5. Transaldolase, EC 2.2.1.2
   Glyceraldehyde 3-phosphate + Sedoheptulose 7-phosphate ⇌ D-Erythrose 4-phosphate + D-Fructose 6-phosphate  (cytosol)
   Genes: talA or talB

6. Sedoheptulose 1,7-bisphosphate D-glyceraldehyde-3-phosphate-lyase, EC 4.1.2, 4.1.2.13
   Sedoheptulose 1,7-bisphosphate ⇌ Dihydroxyacetone phosphate + D-Erythrose 4-phosphate  (cytosol)
   Genes: fbaA

7. Transketolase, EC 2.2.1.1
   D-Erythrose 4-phosphate + D-Xylulose 5-phosphate ⇌ D-Fructose 6-phosphate + Glyceraldehyde 3-phosphate  (cytosol)
   Genes: tktA or tktB

8. Transketolase, EC 2.2.1.1
   Alpha-D-Ribose 5-phosphate + D-Xylulose 5-phosphate ⇌ Glyceraldehyde 3-phosphate + Sedoheptulose 7-phosphate  (cytosol)
   Genes: tktA or tktB

9. Phosphofructokinase (s7p), EC 2.7.1, 2.7.1.11
   ATP + Sedoheptulose 7-phosphate → ADP + H+ + Sedoheptulose 1,7-bisphosphate  (cytosol)
   Genes: pfkA

10. Phosphogluconate dehydrogenase, EC 1.1.1.351, 1.1.1.44
   6-Phospho-D-gluconate + NADP+ → CO2 + NADPH + D-Ribulose 5-phosphate  (cytosol)
   Genes: gnd

11. Ribulose 5-phosphate 3-epimerase, EC 5.1.3.1
   D-Ribulose 5-phosphate ⇌ D-Xylulose 5-phosphate  (cytosol)
   Genes: sgcE or rpe

12. Ribose-5-phosphate isomerase, EC 5.3.1.6
   Alpha-D-Ribose 5-phosphate ⇌ D-Ribulose 5-phosphate  (cytosol)
   Genes: rpiA or rpiB

Subsystem: Pentose Phosphate Pathway